One subsystem of TBhypo3838_SEED_model (joshamilton/Hamilton_acI_2017), a genome-scale metabolic model of an organism or community that the file does not name: 11 reactions and 3 genes.
The model file names no subsystems; reactions are grouped by the subsystem or pathway that their identifiers have in BiGG, VMH, KEGG or MetaCyc, so a group may be only a fragment of its pathway.

1. hexadecanoyl-ACP:[acyl-carrier-protein] transferase, EC 2.3.1.2
   hexadecanoyl-acp + CoA <=> Palmitoyl-CoA + ACP  (cytosol_0)
   Genes: TBhypo3838_CDS_802

2. malonyl-ACP:[acyl-carrier-protein] transferase, EC 2.3.1.39
   ACP + Malonyl-CoA <=> Malonyl-acyl-carrierprotein- + CoA  (cytosol_0)
   Genes: TBhypo3838_CDS_802

3. butyryl-[acyl-carrier protein]:malonyl-[acyl-carrier-protein], EC 2.3.1.86
   Butyryl-ACP + H+ + Malonyl-acyl-carrierprotein- => ACP + CO2 + 3-Oxohexanoyl-[acp]  (cytosol_0)
   Genes: TBhypo3838_CDS_801 and unknown gene

4. acetyl-CoA:[acyl-carrier-protein] S-acetyltransferase, EC 2.3.1.86
   ACP + Acetyl-CoA <=> CoA + Acetyl-ACP  (cytosol_0)
   Genes: TBhypo3838_CDS_801 and unknown gene

5. Acyl-[acyl-carrier-protein]:malonyl-[acyl-carrier-protein], EC 2.3.1.86
   H+ + Malonyl-acyl-carrierprotein- + Acetyl-ACP => ACP + CO2 + Acetoacetyl-ACP  (cytosol_0)
   Genes: TBhypo3838_CDS_801 and unknown gene

6. hexanoyl-[acyl-carrier protein]:malonyl-[acyl-carrier-protein], EC 2.3.1.86
   H+ + Hexanoyl-ACP + Malonyl-acyl-carrierprotein- => ACP + CO2 + 3-oxooctanoyl-acp  (cytosol_0)
   Genes: TBhypo3838_CDS_801 and unknown gene

7. dodecanoyl-[acyl-carrier-protein]:malonyl-[acyl-carrier-protein], EC 2.3.1.86
   H+ + Malonyl-acyl-carrierprotein- + Dodecanoyl-ACP => ACP + CO2 + 3-oxotetradecanoyl-acp  (cytosol_0)
   Genes: TBhypo3838_CDS_801 and unknown gene

8. Decanoyl-[acyl-carrier protein]:malonyl-[acyl-carrier-protein], EC 2.3.1.86
   Decanoyl-ACP + H+ + Malonyl-acyl-carrierprotein- => 3-oxododecanoyl-acp + ACP + CO2  (cytosol_0)
   Genes: TBhypo3838_CDS_801 and unknown gene

9. Tetradecanoyl-[acyl-carrier protein]:malonyl-[acyl-carrier-protein], EC 2.3.1.86
   H+ + Malonyl-acyl-carrierprotein- + Myristoyl-ACP => ACP + 3-oxohexadecanoyl-acp + CO2  (cytosol_0)
   Genes: TBhypo3838_CDS_801 and unknown gene

10. Octanoyl-[acyl-carrier protein]:malonyl-[acyl-carrier-protein], EC 2.3.1.86
   H+ + Malonyl-acyl-carrierprotein- + Octanoyl-ACP => ACP + CO2 + 3-oxodecanoyl-acp  (cytosol_0)
   Genes: TBhypo3838_CDS_801 and unknown gene

11. Palmitate:CoA ligase (AMP-forming), EC 6.2.1.3
   H+ + ATP + Palmitate + CoA => Palmitoyl-CoA + AMP + PPi  (cytosol_0)
   Genes: TBhypo3838_CDS_485

Subsystem: Fatty acid biosynthesis